One subsystem of Path2Models BMID000000140381, a genome-scale metabolic model of Leptothrix cholodnii (strain ATCC 51168 / LMG 8142 / SP-6): 9 reactions and 18 genes.
The model assigns no subsystems; reactions are grouped by the KEGG pathway of their KEGG reaction, so a group may be only a fragment of its pathway. Arrows are two-way because the pipeline did not curate directions.

1. ATP:D-glucose 6-phosphotransferase, EC 2.7.1.1, 2.7.1.2
   H(+) + beta-D-glucose 6-phosphate(2-) + ADP <-> ATP + D-glucopyranose  (intracellular)
   Genes: Lcho_1691 or Lcho_3330

2. dTDP-6-deoxy-L-talose:NADP+ 4-oxidoreductase, EC 1.1.1.133, 1.1.1.134
   H(+) + dTDP-4-dehydro-6-deoxy-L-mannose(2-) + NADPH <-> NADP(+) + dTDP-6-deoxy-beta-L-mannose  (intracellular)
   Genes: Lcho_0620 or MetaCyc_GHYL_627_MONOMER

3. dTDP-4-dehydro-6-deoxy-D-glucose 3,5-epimerase, EC 5.1.3.13
   dTDP-4-dehydro-6-deoxy-L-mannose(2-) <-> dTDP-4-dehydro-6-deoxy-alpha-D-glucose  (intracellular)
   Genes: Lcho_0622 or MetaCyc_GHYL_629_MONOMER

4. dTDPglucose 4,6-hydro-lyase, EC 4.2.1.46
   H2O + dTDP-4-dehydro-6-deoxy-alpha-D-glucose <-> dTDP-alpha-D-glucose  (intracellular)
   Genes: Lcho_0619 or MetaCyc_GHYL_626_MONOMER

5. dTTP:alpha-D-glucose-1-phosphate thymidylyltransferase, EC 2.7.7.24, 2.7.7.33
   H(+) + diphosphate(3-) + dTDP-alpha-D-glucose <-> H(+) + dTTP(3-) + alpha-D-glucose 1-phosphate(2-)  (intracellular)
   Genes: Lcho_0621 or MetaCyc_GHYL_628_MONOMER

6. alpha-D-Glucose 1-phosphate 1,6-phosphomutase, EC 5.4.2.2, 5.4.2.5
   beta-D-glucose 6-phosphate(2-) <-> alpha-D-glucose 1-phosphate(2-)  (intracellular)
   Genes: Lcho_1888

7. myo-Inositol:NAD+ 2-oxidoreductase, EC 1.1.1.18
   H(+) + NADH(2-) + 2,4,6/3,5-pentahydroxycyclohexanone <-> myo-inositol + NAD(+)  (intracellular)
   Genes: Lcho_0840 or Lcho_2412 or Lcho_3282 or Lcho_3283

8. 1D-myo-Inositol 3-phosphate phosphohydrolase, EC 3.1.3.25
   H2O + 1D-myo-inositol 3-phosphate(2-) <-> myo-inositol + phosphate  (intracellular)
   Genes: Lcho_1218 or Lcho_4316 or MetaCyc_GHYL_3803_MONOMER

9. 1D-myo-inositol-3-phosphate lyase (isomerizing), EC 5.5.1.4
   beta-D-glucose 6-phosphate(2-) <-> 1D-myo-inositol 3-phosphate(2-)  (intracellular)

Genes: Lcho_1691, Lcho_3330, Lcho_1218, Lcho_4316, MetaCyc_GHYL_3803_MONOMER, Lcho_0620, MetaCyc_GHYL_627_MONOMER, Lcho_0622, MetaCyc_GHYL_629_MONOMER, Lcho_0619, MetaCyc_GHYL_626_MONOMER, Lcho_0621, MetaCyc_GHYL_628_MONOMER, Lcho_1888, Lcho_0840, Lcho_2412, Lcho_3282, Lcho_3283

Subsystem: Streptomycin biosynthesis